One subsystem of Gut microbiome atlas model msp_0410, a genome-scale metabolic model of Clostridiales bacterium CIM:MAG 131 (metagenomic species pangenome msp_0410): 11 reactions.
The model file names no subsystems; reactions are grouped by the subsystem or pathway that their identifiers have in BiGG, VMH, KEGG or MetaCyc, so a group may be only a fragment of its pathway.

1. 4-Hydroxy-2-oxoglutarate glyoxylate-lyase, EC 4.1.3.16, 4.1.1.3, 4.1.2.14
   4-Hydroxy-2-oxoglutarate -> Pyruvate + Glyoxalate  (cytosol)

2. Glycolate:NADP+ oxidoreductase, EC 1.1.1.79, 1.1.1.26
   NADPH + Glyoxalate + H+ -> NADP + Glycolate  (cytosol)

3. (S)-2-Hydroxy-acid:oxygen 2-oxidoreductase, EC 1.1.3.15
   O2 + Glycolate -> H2O2 + Glyoxalate  (cytosol)

4. Glycolate:NAD+ oxidoreductase, EC 1.1.1.26, 1.1.1.29
   NADH + Glyoxalate + H+ -> NAD + Glycolate  (cytosol)

5. 10-Formyltetrahydrofolate amidohydrolase, EC 3.5.1.10
   H2O + 10-Formyltetrahydrofolate -> Formate + H+ + Tetrahydrofolate  (cytosol)

6. Formate:NAD+ oxidoreductase, EC 1.2.1.2
   NAD + Formate -> NADH + CO2  (cytosol)

7. 2-Phosphoglycolate phosphohydrolase, EC 3.1.3.18
   H2O + 2-Phosphoglycolate -> Phosphate + H+ + Glycolate  (cytosol)

8. Glycol:NAD+ oxidoreductase, EC 1.1.1.77
   NAD + 1,2-Ethanediol <-> NADH + H+ + Glycolaldehyde  (cytosol)

9. glycolaldehyde:NAD+ oxidoreductase, EC 1.2.1.21
   H2O + NAD + Glycolaldehyde -> NADH + 2 H+ + Glycolate  (cytosol)

10. (R)-3-Hydroxybutanoyl-CoA:NADP+ oxidoreductase, EC 1.1.1.36
   NADPH + H+ + Acetoacetyl-CoA -> NADP + (R)-3-Hydroxybutanoyl-CoA  (cytosol)

11. L-Glutamate:ferredoxin oxidoreductase (transaminating), EC 1.4.7.1
   2-Oxoglutarate + L-Glutamine + 2 H+ + 2 Reducedferredoxin -> 2 L-Glutamate + 2 Oxidizedferredoxin  (cytosol)

Subsystem: Glyoxylate and dicarboxylate metabolism